Path2Models BMID000000141108: Aflatoxin biosynthesis
Organism: Aspergillus oryzae (strain ATCC 42149 / RIB 40)
1 reaction and 1 gene.
The model assigns no subsystems; reactions are grouped by the KEGG pathway of their KEGG reaction, so a group may be only a fragment of its pathway. Arrows are two-way because the pipeline did not curate directions.

reaction | equation | compartment | EC | gene rule | PMID
MNXR358_i: Acetyl-CoA:carbon-dioxide ligase (ADP-forming) | H(+) + malonyl-CoA(5-) + ADP + phosphate <-> acetyl-CoA(4-) + ATP + bicarbonate | intracellular | 6.4.1.2 | AOR_1_1872054 | -